2-Acyl-sn-glycero-3-phosphoglycerol (N-C16:1) metabolism (SMP0699139)

Organism: Yersinia frederiksenii
Category: Metabolite Pathway / Metabolic
Propagated by homology from SMP0653539

Description:
The metabolism of 1-Acyl-sn-glycero-3-phosphoethanolamine compounds represents a tightly coordinated sequence of biosynthetic and degradative processes that connect lipid metabolism with central carbon pathways such as glycolysis. The pathway typically begins with the formation of glycerol 3-phosphate, generated through the NADPH-dependent reduction of dihydroxyacetone phosphate (DHAP) by glycerol-3-phosphate dehydrogenase, linking the lipid pathway to glycolytic intermediates. This glycerol 3-phosphate then serves as a foundational scaffold for phospholipid biosynthesis. In the first acylation step, glycerol-3-phosphate acyltransferase transfers an acyl group from a corresponding acyl-CoA (such as lauroyl-, myristoyl-, or palmitoyl-CoA) to the sn-1 position, producing a lysophosphatidic acid (LysoPA) species. A second acyl chain, typically unsaturated, is added at the sn-2 position by 1-acylglycerol-3-phosphate O-acyltransferase, forming a fully acylated phosphatidic acid (PA). This PA is then activated by CDP-diglyceride synthetase using cytidine triphosphate (CTP) to yield CDP-diacylglycerol (CDP-DG), a key intermediate in the biosynthesis of phospholipids. Through the action of phosphatidylserine synthase, L-serine is incorporated to form phosphatidylserine (PS), which is subsequently decarboxylated by phosphatidylserine decarboxylase to produce phosphatidylethanolamine (PE). This PE can then undergo N-acylation of its ethanolamine headgroup, catalyzed by phospholipase A1, which transfers an additional acyl group (often saturated) from an acyl-CoA to form 1-Acyl-sn-glycero-3-phosphoethanolamine (N-acyl-PE). At this point, the N-acyl-PE molecule may function as a membrane-associated signaling or structural lipid. However, it can also be routed back into central metabolism. Glycerophosphoryl diester phosphodiesterase hydrolyzes the compound to yield 1-acyl-sn-glycerol 3-phosphate, ethanolamine, and a proton. The liberated ethanolamine is further catabolized by ethanolamine ammonia-lyase, which converts it into acetaldehyde and ammonia. Acetaldehyde is then oxidized by acetaldehyde dehydrogenase in the presence of NAD⁺ and Coenzyme A to form acetyl-CoA, a core metabolic intermediate that feeds directly into the TCA cycle or glycolysis via the acetyl-CoA.